blankName (saracardoso/Metabolic_Models), a genome-scale metabolic model of Homo sapiens: subsystems with one or two reactions

Fatty acid desaturation (odd-chain)
- H+ + heptadecanoyl-CoA + NADPH + O2 => (10Z)-heptadecenoyl-CoA + 2 H2O + NADP+ in the cytosol. MAR02288 (EC 1.14.19.1), encoded by SCD or SCD5.
- H+ + heptadecanoyl-CoA + NADPH + O2 => 9-heptadecenoyl-CoA + 2 H2O + NADP+ in the cytosol. MAR02289 (EC 1.14.19.1), encoded by SCD or SCD5.

Lipoic acid metabolism
- H+ + lipoic acid + NADH <=> dihydrolipoate + NAD+ in the cytosol. MAR06397 (EC 1.8.1.4), encoded by DLD.

Beta oxidation of odd-chain fatty acids (peroxisomal)
- 10 CoA + 10 H2O + 10 NAD+ + 10 O2 + tricosanoyl-CoA => 10 acetyl-CoA + 10 H+ + 10 H2O2 + 10 NADH + propanoyl-CoA in the peroxisome. MAR03056, no gene assigned. PMID 16756494. Closed in the default model.

Urea cycle
- 2 ATP + CO2 + H2O + NH4+ => 2 ADP + carbamoyl-phosphate + 3 H+ + Pi in the mitochondria. Carbon-Dioxide:Ammonia Ligase (ADP-Forming, Carbamate-Phosphorylating) (EC 6.3.4.16), encoded by CPS1. PMID 15897806, 175068, 2893372, 3886433, 4347313, 7248316.
- 4-aminobutanal <=> 1-pyrroline + H2O in the cytosol. RE0691C, no gene assigned. PMID 10047787, 7040832.

Vitamin C metabolism
- monodehydroascorbate => dehydroascorbic acid + H+ in the cytosol. RE2898C (EC 1.1.1.188), no gene assigned. PMID 11160563.

Vitamin B2 metabolism
- FAD + H2O => AMP + 2 H+ + FMN in the extracellular. FAD Diphosphatase, encoded by ENPP1.

CoA catabolism
- H2O + CoA => Pi + dephospho-CoA in the extracellular. Lysosomal Acid Phosphorylase (CoA), no gene assigned. Closed in the default model.

Hippurate metabolism
- ATP + CoA + benzoate => AMP + PPi + Benzoyl Coenzyme A in the mitochondria. Benzoyl Coenzyme A Formation, no gene assigned. PMID 20849615, 23342949.
- glycine + Benzoyl Coenzyme A => CoA + H+ + hippurate in the mitochondria. Hippurate (Benzoylglycinate) Formation, no gene assigned. PMID 20849615, 23342949.